Phospholipid Biosynthesis CL(14:0/16:0/19:0cycw7/14:0) (PW630045)

Organism: Escherichia coli (strain ATCC 8739 / DSM 1576 / Crooks)
Category: Metabolic
Propagated by homology from PW001038

Description
Phospholipids are membrane components in E. coli. The major phospholipids of E. coli are phosphatidylethanolamine, phosphatidylglycerol, and cardiolipin. All phospholipids contain sn-glycerol-3-phosphate esterified with fatty acids at the sn-1 and sn-2 positions. The reaction starts from a glycerone phosphate (dihydroxyacetone phosphate) produced in glycolysis. The glycerone phosphate is transformed into an sn-glycerol 3-phosphate (glycerol 3 phosphate) by NADPH-driven glycerol-3-phosphate dehydrogenase. sn-Glycerol 3-phosphate is transformed to a 1-acyl-sn-glycerol 3-phosphate (lysophosphatidic acid). This can be achieved by an sn-glycerol-3-phosphate acyltransferase that interacts either with a long-chain acyl-CoA or with an acyl-[acp]. The 1-acyl-sn-glycerol 3-phosphate is transformed into a 1,2-diacyl-sn-glycerol 3-phosphate (phosphatidic acid) through a 1-acylglycerol-3-phosphate O-acyltransferase. This compound is then converted into a CPD-diacylglycerol through a CTP phosphatidate cytididyltransferase. CPD-diacylglycerol can be transformed either into an L-1-phosphatidylserine or an L-1-phosphatidylglycerol-phosphate through a phosphatidylserine synthase or a phosphatidylglycerophosphate synthase, respectively. The L-1-phosphatidylserine transforms into L-1-phosphatidylethanolamine through a phosphatidylserine decarboxylase. On the other hand, L-1-phosphatidylglycerol-phosphate gets transformed into an L-1-phosphatidyl-glycerol through a phosphatidylglycerophosphatase. These 2 products combine to produce a cardiolipin and an ethanolamine. The L-1 phosphatidyl-glycerol can also interact with cardiolipin synthase resulting in a glycerol and a cardiolipin.